A KEGG organism pathway
Organism: Arthrobacter sp. YN (Prokaryotes > Bacteria > Actinomycetota > Arthrobacter)
Genes are placed on KEGG's reference pathway by orthology. The organism may not use every step.
Only part of this genome's gene assignments is listed here.

## Reaction sequence 1
Step 1: L-Glutamate => L-Glutamyl 5-phosphate. ATP + L-Glutamate <=> ADP + L-Glutamyl 5-phosphate (R00239, EC 2.7.2.11). Catalysed by glutamate 5-kinase: CGK93_13615.
Step 2: L-Glutamyl 5-phosphate => L-Glutamate 5-semialdehyde. L-Glutamate 5-semialdehyde + Orthophosphate + NADP+ <=> L-Glutamyl 5-phosphate + NADPH + H+ (R03313, EC 1.2.1.41). Catalysed by glutamate-5-semialdehyde dehydrogenase: CGK93_13610.
Step 3: L-Glutamate 5-semialdehyde <=> (S)-1-Pyrroline-5-carboxylate. L-Glutamate 5-semialdehyde <=> (S)-1-Pyrroline-5-carboxylate + H2O (R03314). Non-enzymatic.
Step 4: (S)-1-Pyrroline-5-carboxylate <=> L-Proline. L-Proline + NADP+ <=> (S)-1-Pyrroline-5-carboxylate + NADPH + H+ (R01251, EC 1.5.1.2). Catalysed by pyrroline-5-carboxylate reductase: proC (CGK93_18690).

## Reaction sequence 2
Step 1: L-Proline => (S)-1-Pyrroline-5-carboxylate. L-Proline + Quinone <=> (S)-1-Pyrroline-5-carboxylate + Hydroquinone (R01253, EC 1.5.5.2). Catalysed by proline dehydrogenase: CGK93_00510; RHH-type transcriptional regulator, proline utilization regulon repressor / proline dehydrogenase / delta 1-pyrroline-5-carboxylate dehydrogenase: CGK93_03500.
Step 2: (S)-1-Pyrroline-5-carboxylate <=> L-Glutamate 5-semialdehyde. L-Glutamate 5-semialdehyde <=> (S)-1-Pyrroline-5-carboxylate + H2O (R03314). Non-enzymatic.
Step 3: L-Glutamate 5-semialdehyde => L-Glutamate. L-Glutamate 5-semialdehyde + NADP+ + H2O <=> L-Glutamate + NADPH + H+ (R13148, EC 1.2.1.88). Catalysed by RHH-type transcriptional regulator, proline utilization regulon repressor / proline dehydrogenase / delta 1-pyrroline-5-carboxylate dehydrogenase: CGK93_03500.

## Further reactions
* gamma-Glutamyl-gamma-aminobutyraldehyde => 4-(L-gamma-Glutamylamino)butanoate. gamma-Glutamyl-gamma-aminobutyraldehyde + NAD+ + H2O <=> 4-(L-gamma-Glutamylamino)butanoate + NADH + H+ (R07417, EC 1.2.1.99). Catalysed by 4-(gamma-glutamylamino)butanal dehydrogenase: CGK93_03395.
* gamma-Glutamyl-gamma-aminobutyraldehyde => 4-(L-gamma-Glutamylamino)butanoate. gamma-Glutamyl-gamma-aminobutyraldehyde + NADP+ + H2O <=> 4-(L-gamma-Glutamylamino)butanoate + NADPH + H+ (R07418, EC 1.2.1.99). Catalysed by 4-(gamma-glutamylamino)butanal dehydrogenase: CGK93_03395.
* (S)-1-Pyrroline-5-carboxylate <=> L-Proline. L-Proline + NAD+ <=> (S)-1-Pyrroline-5-carboxylate + NADH + H+ (R01248, EC 1.5.1.2). Catalysed by pyrroline-5-carboxylate reductase: proC.
* 4-Guanidinobutanamide => 4-Guanidinobutanoate. 4-Guanidinobutanamide + H2O <=> 4-Guanidinobutanoate + Ammonia (R03180, EC 3.5.1.4). Catalysed by amidase: CGK93_00675, CGK93_04465, CGK93_10575, CGK93_20105.
* Agmatine => N-Carbamoylputrescine. Agmatine + H2O <=> N-Carbamoylputrescine + Ammonia (R01416, EC 3.5.3.12). Catalysed by agmatine deiminase: CGK93_20110.
* Putrescine => 4-Aminobutyraldehyde. Putrescine + Oxygen + H2O <=> 4-Aminobutyraldehyde + Ammonia + Hydrogen peroxide (R01151, EC 1.4.3.10). Catalysed by putrescine oxidase: CGK93_00220.
* Creatinine => N-Methylhydantoin. Creatinine + H2O <=> N-Methylhydantoin + Ammonia (R02922, EC 3.5.4.21). Catalysed by cytosine/creatinine deaminase: CGK93_05770.
* L-Glutamate 5-semialdehyde => L-Glutamate. L-Glutamate 5-semialdehyde + NAD+ + H2O <=> L-Glutamate + NADH + H+ (R00245, EC 1.2.1.88). Catalysed by RHH-type transcriptional regulator, proline utilization regulon repressor / proline dehydrogenase / delta 1-pyrroline-5-carboxylate dehydrogenase: CGK93_03500.
* (S)-1-Pyrroline-5-carboxylate => L-Glutamate. (S)-1-Pyrroline-5-carboxylate + NAD+ + 2 H2O <=> L-Glutamate + NADH + H+ (R00707, EC 1.2.1.88). Catalysed by RHH-type transcriptional regulator, proline utilization regulon repressor / proline dehydrogenase / delta 1-pyrroline-5-carboxylate dehydrogenase: CGK93_03500.
* L-1-Pyrroline-3-hydroxy-5-carboxylate => Hydroxyproline. Hydroxyproline + NAD+ <=> L-1-Pyrroline-3-hydroxy-5-carboxylate + NADH + H+ (R03291, EC 1.5.1.2). Catalysed by pyrroline-5-carboxylate reductase: proC.
* L-1-Pyrroline-3-hydroxy-5-carboxylate => Hydroxyproline. Hydroxyproline + NADP+ <=> L-1-Pyrroline-3-hydroxy-5-carboxylate + NADPH + H+ (R03293, EC 1.5.1.2). Catalysed by pyrroline-5-carboxylate reductase: proC.
* L-4-Hydroxyglutamate semialdehyde => L-erythro-4-Hydroxyglutamate. L-erythro-4-Hydroxyglutamate + NADH + H+ <=> L-4-Hydroxyglutamate semialdehyde + NAD+ + H2O (R05051, EC 1.2.1.88). Catalysed by RHH-type transcriptional regulator, proline utilization regulon repressor / proline dehydrogenase / delta 1-pyrroline-5-carboxylate dehydrogenase: CGK93_03500.
* L-erythro-4-Hydroxyglutamate => (4R)-4-Hydroxy-2-oxoglutarate. L-erythro-4-Hydroxyglutamate + 2-Oxoglutarate <=> (4R)-4-Hydroxy-2-oxoglutarate + L-Glutamate (R05052, EC 2.6.1.1). Catalysed by aspartate aminotransferase: CGK93_16930.
* L-1-Pyrroline-3-hydroxy-5-carboxylate => L-erythro-4-Hydroxyglutamate. L-1-Pyrroline-3-hydroxy-5-carboxylate + NAD+ + 2 H2O <=> L-erythro-4-Hydroxyglutamate + NADH + H+ (R04444, EC 1.2.1.88). Catalysed by RHH-type transcriptional regulator, proline utilization regulon repressor / proline dehydrogenase / delta 1-pyrroline-5-carboxylate dehydrogenase: CGK93_03500.
* L-1-Pyrroline-3-hydroxy-5-carboxylate => L-erythro-4-Hydroxyglutamate. L-1-Pyrroline-3-hydroxy-5-carboxylate + NADP+ + 2 H2O <=> L-erythro-4-Hydroxyglutamate + NADPH + H+ (R04445, EC 1.2.1.88). Catalysed by RHH-type transcriptional regulator, proline utilization regulon repressor / proline dehydrogenase / delta 1-pyrroline-5-carboxylate dehydrogenase: CGK93_03500.

## Other genes on the map
* speB (CGK93_05465): agmatinase [K25365; EC 3.5.3.7, 3.5.3.10]

The pathway described above: Arginine and proline metabolism - Arthrobacter sp. YN
KEGG pathway arn00330
Class: Metabolism > Amino acid metabolism

## Modules complete in this genome
* Proline biosynthesis, glutamate => proline (M00015)
* Proline degradation, proline => glutamate (M00970)
